A KEGG organism pathway
Organism: Vibrio sp. STUT-A16 (Prokaryotes > Bacteria > other Gammaproteobacteria > Vibrio)
Derived from the reference map by orthology, which does not show that the pathway is active here.
Only part of this genome's gene assignments is listed here.

Genes
* pnp (VspSTUT16_05730): polyribonucleotide nucleotidyltransferase [K00962; EC 2.7.7.8]
* ruvC (VspSTUT16_20640): crossover junction endodeoxyribonuclease RuvC [K01159; EC 3.1.21.10]
* dnaG (VspSTUT16_27040): DNA primase [K02316; EC 2.7.7.101]
* VspSTUT16_29990: DNA polymerase I [K02335; EC 2.7.7.7]
* VspSTUT16_07590: DNA-directed DNA polymerase [K02337; EC 2.7.7.7]
* holA (VspSTUT16_23990): DNA polymerase III subunit delta [K02340; EC 2.7.7.7]
* VspSTUT16_01650: 3'-5' exonuclease [K02342; EC 2.7.7.7]
* VspSTUT16_08830: DNA polymerase III subunit gamma/tau [K02343; EC 2.7.7.7]
* priB (VspSTUT16_02940): primosomal replication protein N [K02686]
* ssb (VspSTUT16_03190): single-strand DNA-binding protein [K03111]
* topB (VspSTUT16_09130): DNA topoisomerase III [K03169; EC 5.6.2.1]
* sbcC (VspSTUT16_46860): DNA repair protein SbcC/Rad50 [K03546]
* sbcD (VspSTUT16_46850): DNA repair protein SbcD/Mre11 [K03547]
* ruvB (VspSTUT16_20620): holliday junction DNA helicase RuvB [K03551; EC 5.6.2.4]
* recA (VspSTUT16_04790): recombination protein RecA [K03553]
* recX (VspSTUT16_04800): regulatory protein [K03565]
* recD (VspSTUT16_06820): RecBCD enzyme subunit RecD [K03581; EC 3.1.11.5]
* recB (VspSTUT16_06810): exodeoxyribonuclease V beta subunit [K03582; EC 3.1.11.5]
* recC (VspSTUT16_06790): exodeoxyribonuclease V gamma subunit [K03583; EC 3.1.11.5]
* recO (VspSTUT16_04530): DNA repair protein RecO (recombination protein O) [K03584]
* recF (VspSTUT16_00030): DNA replication and repair protein RecF [K03629]
* VspSTUT16_07160: ATP-dependent DNA helicase RecQ [K03654; EC 5.6.2.4]
* recG (VspSTUT16_29520): ATP-dependent DNA helicase RecG [K03655; EC 5.6.2.4]
* priA (VspSTUT16_28240): primosomal protein N' (replication factor Y) (superfamily II helicase) [K04066; EC 5.6.2.4]

Name of this pathway: Homologous recombination - Vibrio sp. STUT-A16
KEGG pathway vis03440
Class: Genetic Information Processing > Replication and repair

Homologous recombination (HR) is essential for the accurate repair of DNA double-strand breaks (DSBs), potentially lethal lesions. HR takes place in the late S-G2 phase of the cell cycle and involves the generation of a single-stranded region of DNA, followed by strand invasion, formation of a Holliday junction, DNA synthesis using the intact strand as a template, branch migration and resolution. It is investigated that RecA/Rad51 family proteins play a central role. The breast cancer susceptibility protein Brca2 and the RecQ helicase BLM (Bloom syndrome mutated) are tumor suppressors that maintain genome integrity, at least in part, through HR.
